Cardiolipin Biosynthesis CL(18:2(9Z,12Z)/16:1(9Z)/20:4(5Z,8Z,11Z,14Z)/18:1(9Z)) (SMP0217147)

Organism: Homo sapiens
Category: Metabolite Pathway / Metabolic

Summary:
Cardiolipin (CL) is an important component of the inner mitochondrial membrane where it constitutes about 20% of the total lipid composition. It is essential for the optimal function of numerous enzymes that are involved in mitochondrial energy metabolism (Wikipedia). Cardiolipin biosynthesis occurs mainly in the mitochondria, but there also exists an alternative synthesis route for CDP-diacylglycerol that takes place in the endoplasmic reticulum. This second route may supplement this pathway. All membrane-localized enzymes are coloured dark green in the image. First, dihydroxyacetone phosphate (or glycerone phosphate) from glycolysis is used by the cytosolic enzyme glycerol-3-phosphate dehydrogenase [NAD(+)] to synthesize sn-glycerol 3-phosphate. Second, the mitochondrial outer membrane enzyme glycerol-3-phosphate acyltransferase esterifies an acyl-group to the sn-1 position of sn-glycerol 3-phosphate to form 1-acyl-sn-glycerol 3-phosphate (lysophosphatidic acid or LPA). Third, the enzyme 1-acyl-sn-glycerol-3-phosphate acyltransferase converts LPA into phosphatidic acid (PA or 1,2-diacyl-sn-glycerol 3-phosphate) by esterifying an acyl-group to the sn-2 position of the glycerol backbone. PA is then transferred to the inner mitochondrial membrane to continue cardiolipin synthesis. Fourth, magnesium-dependent phosphatidate cytidylyltransferase catalyzes the conversion of PA into CDP-diacylglycerol. Fifth, CDP-diacylglycerol--glycerol-3-phosphate 3-phosphatidyltransferase synthesizes phosphatidylglycerophosphate (PGP). Sixth, phosphatidylglycerophosphatase and protein-tyrosine phosphatase dephosphorylates PGP to form phosphatidylglycerol (PG). Last, cardiolipin synthase catalyzes the synthesis of cardiolipin by transferring a phosphatidyl group from a second CDP-diacylglycerol to PG. It requires a divalent metal cation cofactor.

References:
PMID 16678169, PMID 21173190, PMID 22409430, PMID 18238778, PMID 16460752, PMID 24549054, PMID 7772607, PMID 14702039, PMID 17974005